One subsystem of AGORA2 Streptococcus mutans NLML1, a genome-scale metabolic model of Streptococcus mutans NLML1, version 2.01: 11 reactions and 11 genes.

1. adenylsuccinate lyase, EC 4.3.2.2
   N6-(1,2-Dicarboxyethyl)-AMP ⇌ AMP + Fumarate  (cytosol)
   Genes: (WP_002275822.1 or SMU89_RS04495) or (WP_002275822.1 or SMU89_RS04495)

2. adenylosuccinate lyase, EC 4.3.2.2
   (S)-2-[5-Amino-1-(5-phospho-D-ribosyl)imidazole-4-carboxamido]succinate ⇌ 5-Amino-1-(5-Phospho-D-ribosyl)imidazole-4-carboxamide + Fumarate  (cytosol)
   Genes: (WP_002275822.1 or SMU89_RS04495) or (WP_002275822.1 or SMU89_RS04495)

3. Phosphoribosylaminoimidazolecarboxamide Formyltransferase, EC 2.1.2.3
   10-Formyltetrahydrofolate + 5-Amino-1-(5-Phospho-D-ribosyl)imidazole-4-carboxamide ⇌ 5-Formamido-1-(5-phospho-D-ribosyl)imidazole-4-carboxamide + 5,6,7,8-Tetrahydrofolate  (cytosol)
   Genes: 857114.3.1759_12.peg

4. IMP Cyclohydrolase, EC 2.1.2.3, 3.5.4.10
   H2O + IMP ⇌ 5-Formamido-1-(5-phospho-D-ribosyl)imidazole-4-carboxamide  (cytosol)
   Genes: 857114.3.1759_12.peg

5. Glutamine Phosphoribosyldiphosphate Amidotransferase, EC 2.4.2.14
   L-glutamine + H2O + 5-Phospho-alpha-D-ribose 1-diphosphate → L-glutamate + Diphosphate + 5-Phospho-beta-D-ribosylamine  (cytosol)
   Genes: 857114.3.1756.peg

6. phosphoribosylglycinamide synthetase, EC 6.3.4.13
   ATP + Glycine + 5-Phospho-beta-D-ribosylamine → ADP + N1-(5-Phospho-D-ribosyl)glycinamide + H+ + phosphate  (cytosol)
   Genes: 857114.3.1045.peg

7. phosphoribosylglycinamide formyltransferase, irreversible, EC 2.1.2.2
   10-Formyltetrahydrofolate + N1-(5-Phospho-D-ribosyl)glycinamide → N2-Formyl-N1-(5-phospho-D-ribosyl)glycinamide + H+ + 5,6,7,8-Tetrahydrofolate  (cytosol)
   Genes: 857114.3.1758_3.peg

8. Phosphoribosylformylglycinamidine Synthase, EC 6.3.5.3
   ATP + N2-Formyl-N1-(5-phospho-D-ribosyl)glycinamide + L-glutamine + H2O → ADP + 2-(Formamido)-N1-(5-phospho-D-ribosyl)acetamidine + L-glutamate + H+ + phosphate  (cytosol)
   Genes: 857114.3.1754_5_6.peg or 857114.3.1754_5_6.peg

9. phosphoribosylaminoimidazole synthase, EC 6.3.3.1
   ATP + 2-(Formamido)-N1-(5-phospho-D-ribosyl)acetamidine → ADP + 5-amino-1-(5-phospho-D-ribosyl)imidazole + 2 H+ + phosphate  (cytosol)
   Genes: 857114.3.1757_8.peg

10. Phosphoribosylaminoimidazole carboxylase, EC 4.1.1.21
   5-amino-1-(5-phospho-D-ribosyl)imidazole + ATP + Bicarbonate → 5-amino-1-(5-phospho-D-ribosyl)imidazole-4-carboxylate + ADP + H+ + phosphate  (cytosol)
   Genes: 857114.3.1042_9.peg or 857114.3.1043_22.peg

11. phosphoribosylaminoimidazolesuccinocarboxamide synthase, EC 6.3.2.6
   5-amino-1-(5-phospho-D-ribosyl)imidazole-4-carboxylate + L-aspartate + ATP → (S)-2-[5-Amino-1-(5-phospho-D-ribosyl)imidazole-4-carboxamido]succinate + ADP + H+ + phosphate  (cytosol)
   Genes: 857114.3.1753_10.peg

Genes: WP_002275822.1, SMU89_RS04495, 857114.3.1759_12.peg, 857114.3.1042_9.peg, 857114.3.1043_22.peg, 857114.3.1758_3.peg, 857114.3.1756.peg, 857114.3.1045.peg, 857114.3.1757_8.peg, 857114.3.1753_10.peg, 857114.3.1754_5_6.peg

Subsystem: Purine synthesis